# Phosphatidylcholine Biosynthesis PC(22:2(13Z,16Z)/18:4(6Z,9Z,12Z,15Z)) (SMP0014864, PW015735)

Organism: Homo sapiens
Category: Metabolite Pathway / Metabolic

## Summary
Phosphatidylcholines (PC) are a class of phospholipids that incorporate a phosphocholine headgroup into a diacylglycerol backbone. They are the most abundant phospholipid in eukaryotic cell membranes and has both structural and signalling roles. In eukaryotes, there exist two phosphatidylcholine biosynthesis pathways: the Kennedy pathway and the methylation pathway. The Kennedy pathway begins with the direct phosphorylation of free choline into phosphocholine followed by conversion into CDP-choline and subsequently phosphatidylcholine. It is the major synthesis route in animals. The methylation pathway involves the 3 successive methylations of phosphatidylethanolamine to form phosphatidylcholine. The first reaction of the Kennedy pathway involves the cytosol-localized enzyme choline/ethanolamine kinase catalyzing the conversion of choline into phosphocholine. Second, choline-phosphate cytidylyltransferase, localized to the endoplasmic reticulum membrane, catalyzes the conversion of phosphocholine to CDP-choline. Last, choline/ethanolaminephosphotransferase catalyzes phosphatidylcholine biosynthesis from CDP-choline. It requires either magnesium or manganese ions as cofactors. A parallel Kennedy pathway forms phosphatidylethanolamine from ethanolamine - the only difference being a different enzyme, ethanolamine-phosphate cytidylyltransferase, catalyzing the second step. Phosphatidylethanolamine is also synthesized from phosphatidylserine in the mitochondrial membrane by phosphatidylserine decarboxylase. Phosphatidylethanolamine funnels into the methylation pathway in which phosphatidylethanolamine N-methyltransferase (PEMT) then catalyzes three sequential N-methylation steps to convert phosphatidylethanolamine to phosphatidylcholine. PEMT uses S-adenosyl-L-methionine as a methyl donor.

## Reactions
1. PS(22:2(13Z,16Z)/18:4(6Z,9Z,12Z,15Z)) => Carbon dioxide + PE(22:2(13Z,16Z)/18:4(6Z,9Z,12Z,15Z)); enzyme: Phosphatidylserine decarboxylase proenzyme (PISD)
2. PE(22:2(13Z,16Z)/18:4(6Z,9Z,12Z,15Z)) + S-Adenosylmethionine => S-Adenosylhomocysteine + PE-NMe(22:2(13Z,16Z)/18:4(6Z,9Z,12Z,15Z)); enzyme: Phosphatidylethanolamine N-methyltransferase (PEMT)
3. PE-NMe(22:2(13Z,16Z)/18:4(6Z,9Z,12Z,15Z)) + S-Adenosylmethionine => S-Adenosylhomocysteine + PE-NMe2(22:2(13Z,16Z)/18:4(6Z,9Z,12Z,15Z)); enzyme: Phosphatidylethanolamine N-methyltransferase (PEMT); EC 2.1.1.71
4. PE-NMe2(22:2(13Z,16Z)/18:4(6Z,9Z,12Z,15Z)) + S-Adenosylmethionine => S-Adenosylhomocysteine + PC(22:2(13Z,16Z)/18:4(6Z,9Z,12Z,15Z)); enzyme: Phosphatidylethanolamine N-methyltransferase (PEMT); EC 2.1.1.71
5. Ethanolamine + Adenosine triphosphate => Adenosine diphosphate + Hydrogen Ion + O-Phosphoethanolamine; enzyme: Choline kinase alpha (CHKA); EC 2.7.1.82
6. Cytidine triphosphate + O-Phosphoethanolamine => CDP-Ethanolamine + Pyrophosphate; enzyme: Ethanolamine-phosphate cytidylyltransferase (PCYT2); EC 2.7.7.14
7. CDP-Ethanolamine + DG(22:2(13Z,16Z)/18:4(6Z,9Z,12Z,15Z)/0:0) => Cytidine monophosphate + PE(22:2(13Z,16Z)/18:4(6Z,9Z,12Z,15Z)); enzyme: Choline/ethanolaminephosphotransferase 1 (CEPT1)
8. Choline + Adenosine triphosphate => Adenosine diphosphate + Phosphorylcholine; enzyme: Choline kinase alpha (CHKA)
9. Cytidine triphosphate + Phosphorylcholine => CDP-Choline + Pyrophosphate; enzyme: Choline-phosphate cytidylyltransferase A (PCYT1A); EC 2.7.7.15
10. DG(22:2(13Z,16Z)/18:4(6Z,9Z,12Z,15Z)/0:0) + CDP-Choline => Cytidine monophosphate + Hydrogen Ion + PC(22:2(13Z,16Z)/18:4(6Z,9Z,12Z,15Z)); enzyme: Choline/ethanolaminephosphotransferase 1 (CEPT1)

## Proteins
Phosphatidylethanolamine N-methyltransferase (PEMT, Q9UBM1); Phosphatidylserine decarboxylase proenzyme (PISD, Q9UG56); Ethanolamine-phosphate cytidylyltransferase (PCYT2, Q99447); Choline/ethanolaminephosphotransferase 1 (CEPT1, Q9Y6K0); Choline kinase alpha (CHKA, P35790); Choline-phosphate cytidylyltransferase A (PCYT1A, P49585)

## Metabolites
Adenosine diphosphate; Adenosine triphosphate; CDP-Choline; CDP-Ethanolamine; Carbon dioxide; Choline; Cytidine monophosphate; Cytidine triphosphate; DG(22:2(13Z,16Z)/18:4(6Z,9Z,12Z,15Z)/0:0); Ethanolamine; Hydrogen Ion; O-Phosphoethanolamine; PC(22:2(13Z,16Z)/18:4(6Z,9Z,12Z,15Z)); PE(22:2(13Z,16Z)/18:4(6Z,9Z,12Z,15Z)); PE-NMe(22:2(13Z,16Z)/18:4(6Z,9Z,12Z,15Z)); PE-NMe2(22:2(13Z,16Z)/18:4(6Z,9Z,12Z,15Z)); PS(22:2(13Z,16Z)/18:4(6Z,9Z,12Z,15Z)); Phosphorylcholine; Pyrophosphate; S-Adenosylhomocysteine; S-Adenosylmethionine

## References
PMID 19915674, PMID 22791820, PMID 10893425, PMID 24387990, PMID 24387991, PMID 7918629, PMID 9083101, PMID 14702039